One subsystem of Stanieria-Cyanosphaera (paromita98/RECONSTRUCTION-OF-GENOME-SCALE-METABOLIC-MODEL), a genome-scale metabolic model of Stanieria cyanosphaera: 3 reactions and 2 genes.

- H+ + NADH + Maleylacetate → NAD + 3-Oxoadipate in the cytosol. 3-oxoadipate:NAD+ oxidoreductase (EC 1.3.1.32), encoded by NC_019748_1_2866264_2867790 or NC_019748_1_561529_562899. KEGG R02988; MetaNetX MNXR107871.
- H+ + NADPH + Maleylacetate → NADP + 3-Oxoadipate in the cytosol. 3-oxoadipate:NADP+ oxidoreductase (EC 1.3.1.32), encoded by NC_019748_1_2866264_2867790 or NC_019748_1_561529_562899. KEGG R02989; MetaNetX MNXR107872.
- H+ + NADH + 5-Methylmaleylacetate → NAD + 2-Methyl-3-oxoadipate in the cytosol. maleylacetate reductase (EC 1.3.1.32), encoded by NC_019748_1_2866264_2867790 or NC_019748_1_561529_562899.

Subsystem: 4,5-dichlorocatechol degradation